Published model iNJ661: UREA CYCLE
Organism: Mycobacterium tuberculosis H37Rv
1 reaction and 3 genes.
The model file names no subsystems; reactions are grouped by the subsystem or pathway that their identifiers have in BiGG, VMH, KEGG or MetaCyc, so a group may be only a fragment of its pathway.

reaction | equation | compartment | EC | gene rule | PMID
UREA: urease | H2O + 2 H+ + Urea -> CO2 + 2 Ammonium | cytosol | 3.5.1.5 | ureA [Rv1848] and ureC [Rv1850] and ureB [Rv1849] | -

Genes: ureA, ureC, ureB